One subsystem of AGORA2 Yersinia enterocolitica subsp palearctica YE 149, a genome-scale metabolic model of Yersinia enterocolitica subsp palearctica YE 149, version 2.01: 17 reactions and 35 genes.

1. ATP:D-allose 6-phosphotransferase
   D-Allose + ATP <=> ADP + D-Allose 6-phosphate + H+  (cytosol)
   Genes: WP_005158011.1

2. alpha-D-mannosyl-3-phosphoglycerate phosphohydrolase
   2-(alpha-D-Mannosyl)-3-phosphoglycerate + H2O <=> H+ + 2(alpha-D-Mannosyl)-D-glycerate + phosphate  (cytosol)
   Genes: WP_005158965.1

3. ATP:erythritol 4-phosphotransferase
   ATP + Erythritol <=> ADP + D-Erythritol 4-phosphate  (cytosol)
   Genes: WP_005163879.1 or YE149_RS07625

4. Fructose-2, 6-Bisphosphate 2-Phosphatase, EC 3.1.3.46
   beta-D-fructofuranose 2,6-bisphosphate(4-) + H2O => D-Fructose 6-phosphate + phosphate  (cytosol)
   Genes: YE149_RS11435 or YE149_RS12070

5. ADP:D-fructose-6-phosphate 1-phosphotransferase
   ADP + D-Fructose 6-phosphate <=> AMP + D-Fructose 1,6-bisphosphate + H+  (cytosol)
   Genes: WP_005161217.1 or WP_005160891.1 or YE149_RS07030 or YE149_RS16210

6. mannitol-1-phosphate 5-dehydrogenase, EC 1.1.1.17
   D-Mannitol 1-phosphate + NAD+ <=> D-Fructose 6-phosphate + H+ + NADH  (cytosol)
   Genes: (YE149_RS06650 or WP_005161974.1) or (WP_005161974.1 or YE149_RS06650)

7. Mannose-6-Phosphate Isomerase, EC 5.3.1.8
   D-Mannose 6-phosphate <=> D-Fructose 6-phosphate  (cytosol)
   Genes: (YE149_RS15850 or YE149_RS06460 or WP_005164757.1) or WP_005165270.1

8. sorbitol-6-phosphate dehydrogenase, EC 1.1.1.140
   NAD+ + D-Sorbitol 6-phosphate <=> D-Fructose 6-phosphate + H+ + NADH  (cytosol)
   Genes: YE149_RS00570 or YE149_RS00570

9. Fucokinase, EC 2.7.1.52
   ATP + L-fucose => ADP + L-Fucose 1-phosphate + H+  (cytosol)
   Genes: WP_005161797.1 or YE149_RS18920

10. Hexokinase (D-Mannose:ATP), EC 2.7.1.1, 2.7.1.7
   ATP + D-Mannose => ADP + H+ + D-Mannose 6-phosphate  (cytosol)

11. salicylaldehyde:NAD+ oxidoreductase
   H2O + NAD+ + Salicylaldehyde <=> 2 H+ + NADH + Salicylic acid, o-Hydroxybenzoic acid  (cytosol)
   Genes: WP_005158505.1 or WP_005178403.1 or YE149_RS06000

12. L-sorbose 1-phosphate reductase, EC 1.1.1.-
   NADPH + L-Sorbose 1-phosphate <=> NADP+ + D-Sorbitol 6-phosphate  (cytosol)
   Genes: WP_013649262.1 or YE149_RS10225

13. xylose isomerase, EC 5.3.1.5
   D-glucose <=> D-Fructose  (cytosol)
   Genes: YE149_RS07885 or WP_014609219.1

14. Hexokinase (D-Fructose:ATP), EC 2.7.1.1, 2.7.1.4
   ATP + D-Fructose => ADP + D-Fructose 6-phosphate + H+  (cytosol)
   Genes: WP_005160566.1 or YE149_RS03070 or WP_005165286.1

15. Ketohexokinase, EC 2.7.1.3
   ATP + D-Fructose => ADP + D-Fructose 1-phosphate + H+  (cytosol)
   Genes: YE149_RS04540

16. D-Fructose 1-Phosphate D-Glyceraldehyde-3-Phosphate-Lyase, EC 4.1.2.13
   D-Fructose 1-phosphate <=> Dihydroxyacetone phosphate + D-Glyceraldehyde  (cytosol)
   Genes: YE149_RS09905

17. Triokinase, EC 2.7.1.28
   ATP + D-Glyceraldehyde => ADP + Glyceraldehyde 3-phosphate + H+  (cytosol)
   Genes: YE149_RS04045 or YE149_RS04050 or WP_014609337.1 or WP_014609338.1

Subsystem: Fructose and mannose metabolism